KBase model GCF_000816085.1: Valine, leucine and isoleucine degradation
Organism: Staphylococcus hyicus
17 reactions and 9 genes.
The model file names no subsystems; reactions are grouped by the subsystem or pathway that their identifiers have in BiGG, VMH, KEGG or MetaCyc, so a group may be only a fragment of its pathway.

- NAD + 2-methyl-3-hydroxy-butyryl-CoA <-> NADH + H+ + 2-Methylacetoacetyl-CoA in the cytosol. (2S,3S)-3-hydroxy-2-methylbutanoyl-CoA:NAD+ oxidoreductase (EC 1.1.1.178, 1.1.1.35), encoded by fadB [SHYC_RS01100] and SHYC_RS02600.
- Acetyl-CoA + Propionyl-CoA <-> CoA + 2-Methylacetoacetyl-CoA in the cytosol. acetyl-CoA:propanoyl-CoA 2-C-acetyltransferase (EC 2.3.1.16, 2.3.1.9), encoded by SHYC_RS10520 and SHYC_RS01095.
- Dihydrolipoamide + Isobutyryl-CoA <-> CoA + S-(2-Methylpropionyl)-dihydrolipoamide in the cytosol. 2-methylpropanoyl-CoA:enzyme N6-(dihydrolipoyl)lysine S-(2-methylpropanoyl)transferase (EC 2.3.1.168), encoded by SHYC_RS06810.
- Lipoamide + 2-Methyl-1-hydroxypropyl-TPP <-> TPP + S-(2-Methylpropionyl)-dihydrolipoamide in the cytosol. rxn07431 (EC 1.2.4.4), encoded by SHYC_RS06800 and SHYC_RS06805.
- TPP + H+ + 3MOP -> CO2 + 2-Methyl-1-hydroxybutyl-TPP in the cytosol. rxn07434 (EC 1.2.4.4), encoded by SHYC_RS06800 and SHYC_RS06805.
- Lipoamide + 2-Methyl-1-hydroxybutyl-TPP <-> TPP + S-(2-Methylbutanoyl)-dihydrolipoamide-E in the cytosol. rxn07435 (EC 1.2.4.4), encoded by SHYC_RS06800 and SHYC_RS06805.
- Lipoamide + 3-Methyl-1-hydroxybutyl-TPP <-> TPP + S-(3-Methylbutanoyl)-dihydrolipoamide-E in the cytosol. rxn07433 (EC 1.2.4.4), encoded by SHYC_RS06800 and SHYC_RS06805.
- TPP + H+ + 3-Methyl-2-oxobutanoate -> CO2 + 2-Methyl-1-hydroxypropyl-TPP in the cytosol. rxn07430 (EC 1.2.4.4), encoded by SHYC_RS06800 and SHYC_RS06805.
- TPP + H+ + 4MOP -> CO2 + 3-Methyl-1-hydroxybutyl-TPP in the cytosol. rxn07432 (EC 1.2.4.4), encoded by SHYC_RS06800 and SHYC_RS06805.
- Dihydrolipoamide + Isovaleryl-CoA <-> CoA + S-(3-Methylbutanoyl)-dihydrolipoamide-E in the cytosol. 3-methylbutanoyl-CoA:enzyme N6-(dihydrolipoyl)lysine S-(3-methylbutanoyl)transferase (EC 2.3.1.168), encoded by SHYC_RS06810.
- Dihydrolipoamide + 2-Methylbutyryl-CoA <-> CoA + S-(2-Methylbutanoyl)-dihydrolipoamide-E in the cytosol. (S)-2-methylbutanoyl-CoA:enzyme N6-(dihydrolipoyl)lysine S-(2-methylbutanoyl)transferase (EC 2.3.1.168), encoded by SHYC_RS06810.
- 2-Oxoglutarate + L-Isoleucine <-> L-Glutamate + 3MOP in the cytosol. L-Isoleucine:2-oxoglutarate aminotransferase (EC 2.6.1.42), encoded by SHYC_RS10610.
- 2-Oxoglutarate + L-Valine <-> L-Glutamate + 3-Methyl-2-oxobutanoate in the cytosol. L-Valine:2-oxoglutarate aminotransferase (EC 2.6.1.42, 2.6.1.6), encoded by SHYC_RS10610.
- 2-Oxoglutarate + L-Leucine <-> L-Glutamate + 4MOP in the cytosol. L-Leucine:2-oxoglutarate aminotransferase (EC 2.6.1.42, 2.6.1.6, 2.6.1.67), encoded by SHYC_RS10610.
- H2O + NAD + L-Leucine <-> NADH + NH3 + H+ + 4MOP in the cytosol. L-leucine:NAD+ oxidoreductase(deaminating) (EC 1.4.1.9), encoded by SHYC_RS02250.
- H2O + NAD + L-Valine <-> NADH + NH3 + H+ + 3-Methyl-2-oxobutanoate in the cytosol. L-Valine:NAD+ oxidoreductase(deaminating) (EC 1.4.1.-, 1.4.1.23, 1.4.1.9), encoded by SHYC_RS02250.
- 2-methyl-3-hydroxy-butyryl-CoA <-> H2O + Tiglyl-CoA in the cytosol. (2S,3S)-3-Hydroxy-2-methylbutanoyl-CoA hydro-liase (EC 4.2.1.17), encoded by fadB [SHYC_RS01100].

Genes: SHYC_RS06800, SHYC_RS06805, fadB, SHYC_RS02600, SHYC_RS06810, SHYC_RS10610, SHYC_RS02250, SHYC_RS10520, SHYC_RS01095